AGORA2 Bacteroides sartorii dnLKV3: Arginine and proline metabolism
Organism: Bacteroides sartorii dnLKV3
18 reactions and 17 genes.

reaction | equation | compartment | EC | gene rule | PMID
5-deoxyadenosine nuclosidase | 5-Deoxyadenosine + H2O -> 5-deoxyribose + Adenine | cytosol | - | - | -
acetylglutamate kinase | N-acetyl-L-glutamate(2-) + ATP -> N-acetyl-L-gamma-glutamyl phosphate(3-) + ADP | cytosol | 2.7.2.8 | C802_RS18290 | -
acetylornithine transaminase | N(2)-acetyl-L-ornithine + 2-Oxoglutarate <-> 2-acetamido-5-oxopentanoate + L-glutamate | cytosol | 2.6.1.11 | C802_RS16965 | -
glutamate 5-kinase | ATP + L-glutamate -> ADP + L-Glutamate 5-phosphate | cytosol | 2.7.2.11 | C802_RS16815 | -
Glutamate-5-semialdehyde dehydrogenase, reversible | L-Glutamate 5-phosphate + H+ + NADPH <-> L-Glutamate 5-semialdehyde + NADP+ + phosphate | cytosol | 1.2.1.41 | C802_RS16810 | -
amidase | 4-Guanidinobutanamide + H2O -> 4-Guanidinobutanoate + Ammonium | cytosol | 3.5.1.4 | C802_RS06620 or C802_RS05515 | -
amidase | H2O + 2-Phenylacetamide -> Ammonium + phenylacetate | cytosol | 3.5.1.4 | C802_RS05515 or C802_RS06620 | -
amidase | Acetamide + H2O -> Acetate + Ammonium | cytosol | 3.5.1.4 | C802_RS05515 or C802_RS06620 | -
amidase | Acrylamide + H2O -> acrylate + Ammonium | cytosol | 3.5.1.4 | C802_RS06620 or C802_RS05515 | -
arginine decarboxylase | L-arginine + H+ -> agmatinium(2+) + CO2 | cytosol | 4.1.1.19 | C802_RS18295 | -
Agmantine deiminase | agmatinium(2+) + H2O -> N-Carbamoylputrescine + Ammonium | cytosol | 3.5.3.12 | C802_RS06615 | -
L-Erythro-4-Hydroxyglutamate:2-Oxoglutarate Aminotransferase | 2-Oxoglutarate + erythro-4-hydroxy-L-glutamate(1-) -> 4-hydroxy-2-oxoglutarate(2-) + L-glutamate | cytosol | 2.6.1.1 | C802_RS00820 or C802_RS21175 or C802_RS13825 or C802_RS05530 or C802_RS12085 | -
2-dehydro-3-deoxy-phosphogluconate aldolase | 4-hydroxy-2-oxoglutarate(2-) <-> glyoxylate + Pyruvate | cytosol | 4.1.2.14 | C802_RS06985 and C802_RS06985 | -
methylthioadenosine nucleosidase | 5-Methylthioadenosine + H2O -> 5-Methylthio-D-ribose + Adenine | cytosol | 3.2.2.16 | C802_RS21135 and C802_RS21135 | -
L-ProlineNADP+ 5-oxidoreductase | NADP+ + L-proline <-> 1-Pyrroline-5-carboxylate + 2 H+ + NADPH | cytosol | 1.5.1.2 | C802_RS16960 | -
L-ProlineNAD+ 5-Oxidoreductase | NAD+ + L-proline -> 1-Pyrroline-5-carboxylate + 2 H+ + NADH | cytosol | 1.5.1.2, 1.5.99.8 | C802_RS16960 | -
Proline Dehydrogenase | FAD + L-proline -> 1-Pyrroline-5-carboxylate + FADH2 + H+ | cytosol | 1.5.-.-, 1.5.99.8 | C802_RS07305 | -
Proline dehydrogenase (trans-4-Hydroxy-L-proline) | trans-4-hydroxy-L-proline + FAD <-> L-1-Pyrroline-3-hydroxy-5-carboxylate + FADH2 + H+ | cytosol | 1.5.99.8 | C802_RS07305 | -

Genes: C802_RS18290, C802_RS16965, C802_RS06615, C802_RS06620, C802_RS05515, C802_RS18295, C802_RS06985, C802_RS00820, C802_RS21175, C802_RS13825, C802_RS05530, C802_RS12085, C802_RS16810, C802_RS16815, C802_RS21135, C802_RS16960, C802_RS07305